1496.5986.PATRIC.KEGGprot.bhi (csbl/cdifficile_diet_interactions): Styrene degradation
Organism: an organism or community that the file does not name
3 reactions and 6 genes.
The model file names no subsystems; reactions are grouped by the subsystem or pathway that their identifiers have in BiGG, VMH, KEGG or MetaCyc, so a group may be only a fragment of its pathway.
The model names genes by KEGG entries, such as cdf:CD630_28420. These are probably homologs, not this organism's own genes.

1. NIT2 (NITRILASE 2) (rxn31354_c), EC 3.5.5.1
   NH3 + PACT → Benzyl cyanide + 2 H2O + H+  (cytosol)
   Genes: cdf:CD630_28420 or lrs:PX52LOC_04805

2. 2-Hydroxy-6-oxoocta-2,4,7-trienoate formylhydrolase (rxn03663_c), EC 3.7.1.9
   2-Hydroxy-6-oxoocta-2,4,7-trienoate + H2O → Acrylate + Oxopent-4-enoate + H+  (cytosol)
   Genes: pnp:IJ22_48610

3. Acrylamidase (rxn38278_c), EC 3.5.1.4
   Acrylamide + H2O → NH3 + Acrylate  (cytosol)
   Genes: fbt:D770_25305 or vei:Veis_0353 or lagg:B0E33_10030

Genes: cdf:CD630_28420, lrs:PX52LOC_04805, pnp:IJ22_48610, fbt:D770_25305, vei:Veis_0353, lagg:B0E33_10030